Lactobacillus salivarius strain CCuG2753OB (Tjmoutinho/Lactobacillus): Valine, leucine and isoleucine degradation
Organism: Ligilactobacillus salivarius
6 reactions and 2 genes.
The model file names no subsystems; reactions are grouped by the subsystem or pathway that their identifiers have in BiGG, VMH, KEGG or MetaCyc, so a group may be only a fragment of its pathway.

reaction | equation | compartment | EC | gene rule | PMID
(2S,3S)-3-hydroxy-2-methylbutanoyl-CoA:NAD+ oxidoreductase | NAD + 2-methyl-3-hydroxy-butyryl-CoA ⇌ NADH + H+ + 2-Methylacetoacetyl-CoA | cytosol | 1.1.1.178, 1.1.1.35 | 1624__SBML_DOTBSBML_DOT__peg_._839 or 1624__SBML_DOTBSBML_DOT__peg_._839 | -
L-Isoleucine:2-oxoglutarate aminotransferase | 2-Oxoglutarate + L-Isoleucine ⇌ L-Glutamate + 3MOP | cytosol | 2.6.1.42 | 1624__SBML_DOTBSBML_DOT__peg_._571 | -
L-Valine:2-oxoglutarate aminotransferase | 2-Oxoglutarate + L-Valine ⇌ L-Glutamate + 3-Methyl-2-oxobutanoate | cytosol | 2.6.1.42, 2.6.1.6 | 1624__SBML_DOTBSBML_DOT__peg_._571 | -
L-Leucine:2-oxoglutarate aminotransferase | 2-Oxoglutarate + L-Leucine ⇌ L-Glutamate + 4MOP | cytosol | 2.6.1.42, 2.6.1.6, 2.6.1.67 | 1624__SBML_DOTBSBML_DOT__peg_._571 | -
(2S,3S)-3-Hydroxy-2-methylbutanoyl-CoA hydro-liase | 2-methyl-3-hydroxy-butyryl-CoA → H2O + Tiglyl-CoA | cytosol | 4.2.1.17 | - | -
acetyl-CoA:propanoyl-CoA 2-C-acetyltransferase | Acetyl-CoA + Propionyl-CoA → CoA + 2-Methylacetoacetyl-CoA | cytosol | 2.3.1.16, 2.3.1.9 | - | -

Genes: 1624__SBML_DOTBSBML_DOT__peg_._839, 1624__SBML_DOTBSBML_DOT__peg_._571